Drug metabolism - other enzymes in Gardnerella vaginalis
Subsystem of 2702.149 (emmamglass/bacterialvaginosis_interactions), a genome-scale metabolic model of Gardnerella vaginalis. It holds 6 reactions and 5 genes.
The model file names no subsystems; reactions are grouped by the subsystem or pathway that their identifiers have in BiGG, VMH, KEGG or MetaCyc, so a group may be only a fragment of its pathway.
Gene identifiers with a prefix, such as psyt:DSAG12_03462, appear to be sequence matches in KEGG and can belong to other species.

1. 5-fluorouridine:phosphate alpha-D-ribosyltransferase, EC 2.4.2.3
   Ribose 1-phosphate + 5-FU => 5-Fluorouridine + Phosphate  (cytosol)
   Genes: psyt:DSAG12_03462

2. 6-Methylthiopurine 5'-Monophosphate Ribonucleotide:Diphosphate Phospho-D-Ribosyltransferase, EC 2.4.2.8
   6-Methylmercaptopurine + PRPP <=> 6-Methylthioinosine-5'-monophosphate + PPi + H+  (cytosol)
   Genes: gvg:HMPREF0421_20441

3. 6-Thioinosine 5'-Monophosphate:Diphosphate Phospho-D-Ribosyltransferase, EC 2.4.2.8
   Mercaptopurine + PRPP <=> 6-Thioinosine 5'-monophosphate + PPi + H+  (cytosol)
   Genes: gvg:HMPREF0421_20441

4. 6-thioinosine 5'-monophosphate:NAD+ oxidoreductase, EC 1.1.1.205
   H2O + NAD + 6-Thioinosine 5'-monophosphate <=> 6-Thioxanthine 5'-monophosphate + NADH + H+  (cytosol)
   Genes: gvg:HMPREF0421_20943 or gvh:HMPREF9231_0768

5. 6-Thioxanthine 5'-Monophosphate:L-Glutamine Amido-Ligase (Amp-Forming), EC 6.3.5.2
   H2O + ATP + L-Glutamine + 6-Thioxanthine 5'-monophosphate <=> 6-Thioguanosine monophosphate + PPi + AMP + L-Glutamate + 3 H+  (cytosol)
   Genes: gvh:HMPREF9231_0973

6. 6-Thioguanosine Monophosphate:Diphosphate Phospho-D-Ribosyltransferase, EC 2.4.2.8
   Thioguanine + PRPP <=> 6-Thioguanosine monophosphate + PPi + H+  (cytosol)
   Genes: gvg:HMPREF0421_20441

Genes: psyt:DSAG12_03462, gvg:HMPREF0421_20441, gvg:HMPREF0421_20943, gvh:HMPREF9231_0768, gvh:HMPREF9231_0973